699186.6 (emmamglass/PATHGENN): Valine, leucine and isoleucine biosynthesis
Organism: Enterococcus faecalis R712
4 reactions and 4 genes.
The model file names no subsystems; reactions are grouped by the subsystem or pathway that their identifiers have in BiGG, VMH, KEGG or MetaCyc, so a group may be only a fragment of its pathway.
Identifiers like efl:EF62_1657 are KEGG genes, often of other species, which seem to stand in for this genome's matching genes.

- Pyruvate + H+ + 2-Oxobutyrate <-> CO2 + 2-Aceto-2-hydroxybutanoate in the cytosol. Acetolactate Synthase (EC 2.2.1.6), encoded by efl:EF62_1657.
- 2 Pyruvate + H+ -> CO2 + (2S)-2-hydroxy-2-methyl-3-oxobutanoate in the cytosol. (S)-2-acetolactate pyruvate-lyase (carboxylating) (EC 2.2.1.6, 4.1.3.18), encoded by efl:EF62_1657.
- Pyruvate + L-Valine <-> L-Alanine + 3-Methyl-2-oxobutanoate in the cytosol. Valine--Pyruvate Aminotransferase (EC 2.6.1.66), encoded by efl:EF62_1757 or bpsc:BBPC_0939.
- H2O + Acetyl-CoA + 3-Methyl-2-oxobutanoate -> 2-Isopropylmalate + CoA + H+ in the cytosol. 2-Isopropylmalate Synthase (EC 2.3.3.13, 4.1.3.12), encoded by cdy:F3K33_10860.

Genes: efl:EF62_1657, cdy:F3K33_10860, efl:EF62_1757, bpsc:BBPC_0939